One subsystem of AGORA 1.03 Dermacoccus nishinomiyaensis, a genome-scale metabolic model of Dermacoccus nishinomiyaensis: 11 reactions and 23 genes.

reaction | equation | compartment | EC | gene rule | PMID
2-Hydroxybutyrate:NAD+ Oxidoreductase | 2-Hydroxybutyrate + NAD+ <-> 2-Oxobutanoate + H+ + NADH | cytosol | 1.1.1.27 | g.244937.CDS.658 | -
Acetoacetyl Coenzyme A:Acetate Coa-Transferase | acetoacetate + ATP + CoA -> Acetoacetyl-CoA + AMP + Diphosphate | cytosol | 6.2.1.16 | (g.244937.CDS.2430 or g.244937.CDS.1804 or g.244937.CDS.245 or g.244937.CDS.888) or ((g.244937.CDS.2004 or g.244937.CDS.1804 or g.244937.CDS.626 or g.244937.CDS.1182 or g.244937.CDS.830 or g.244937.CDS.245 or g.244937.CDS.2430 or g.244937.CDS.1507 or g.244937.CDS.368 or g.244937.CDS.888) and unknown gene) | -
Methylmalonyl-CoA mutase | Succinyl-CoA <-> (R)-methylmalonyl-CoA(5-) | cytosol | - | g.244937.CDS.2210 or g.244937.CDS.705 | -
methylmalonyl-CoA epimerase | (R)-methylmalonyl-CoA(5-) <-> (S)-methylmalonyl-CoA(5-) | cytosol | 5.1.99.1 | g.244937.CDS.1825 | -
S 2 Methyl 3 oxopropanoyl CoA pyruvate carboxyltransferase | (S)-methylmalonyl-CoA(5-) + pyruvate <-> Oxaloacetate + Propanoyl-CoA | cytosol | - | g.244937.CDS.1822 | -
Malonyl CoA pyruvate carboxytransferase | Malonyl-CoA + pyruvate <-> Acetyl-CoA + Oxaloacetate | cytosol | - | g.244937.CDS.1822 | -
2-Methylcitrate Synthase | H2O + Oxaloacetate + Propanoyl-CoA -> 2-methylcitrate(3-) + CoA + H+ | cytosol | 2.3.3.5 | g.244937.CDS.1837 | -
Phosphate acetyltransferase | phosphate + Propanoyl-CoA -> CoA + Propanoyl phosphate | cytosol | 2.3.1.222, 2.3.1.8 | g.244937.CDS.71 | -
Propionate kinase | ADP + Propanoyl phosphate <-> ATP + propionate | cytosol | 2.7.2.15 | g.244937.CDS.278 | -
Acetate Coenzyme A Ligase (ADP-Forming) | ATP + CoA + propionate -> ADP + phosphate + Propanoyl-CoA | cytosol | 6.2.1.13 | unknown gene and (g.244937.CDS.2415 or g.244937.CDS.1468 or g.244937.CDS.2523) | -
3-Oxopropanoate:NADP+ oxidoreductase (decarboxylating, CoA-acetylating) | CoA + 3-oxopropanoate + NADP+ <-> H+ + Malonyl-CoA + NADPH | cytosol | - | g.244937.CDS.2795 or g.244937.CDS.2409 | -

Genes: g.244937.CDS.658, g.244937.CDS.2430, g.244937.CDS.1804, g.244937.CDS.245, g.244937.CDS.888, g.244937.CDS.2004, g.244937.CDS.626, g.244937.CDS.1182, g.244937.CDS.830, g.244937.CDS.1507, g.244937.CDS.368, g.244937.CDS.2415, g.244937.CDS.1468, g.244937.CDS.2523, g.244937.CDS.1822, g.244937.CDS.1837, g.244937.CDS.1825, g.244937.CDS.2210, g.244937.CDS.705, g.244937.CDS.2795, g.244937.CDS.2409, g.244937.CDS.278, g.244937.CDS.71

Subsystem: Propanoate metabolism